Cardiolipin Biosynthesis CL(a-13:0/i-12:0/a-15:0/i-16:0)[rac] (SMP0375262)

Organism: Homo sapiens
Category: Metabolite Pathway / Metabolic

Reactions among these elements:
1. Dihydroxyacetone phosphate + NADH => Glycerol 3-phosphate + NAD; enzyme: Glycerol-3-phosphate dehydrogenase [NAD(+)], cytoplasmic (GPD1)
2. Anteisotridecanoyl-CoA + Glycerol 3-phosphate => Coenzyme A + LysoPA(a-13:0/0:0); enzyme: Glycerol-3-phosphate acyltransferase (GPAM)
3. LysoPA(a-13:0/0:0) + Isododecanoyl-CoA => PA(a-13:0/i-12:0) + Coenzyme A; enzyme: 1-Acyl-sn-glycerol-3-phosphate acyltransferase epsilon (AGPAT5)
4. Cytidine triphosphate + PA(a-13:0/i-12:0) => Pyrophosphate + CDP-DG(a-13:0/i-12:0); enzyme: Phosphatidate cytidylyltransferase 2 (CDS2)
5. CDP-DG(a-13:0/i-12:0) + Glycerol 3-phosphate => PGP(a-13:0/i-12:0) + Cytidine monophosphate; enzyme: CDP-diacylglycerol--glycerol-3-phosphate 3-phosphatidyltransferase, mitochondrial (PGS1)

Proteins:
Glycerol-3-phosphate dehydrogenase [NAD(+)], cytoplasmic (GPD1, P21695); 1-Acyl-sn-glycerol-3-phosphate acyltransferase epsilon (AGPAT5, Q9NUQ2); Phosphatidate cytidylyltransferase 2 (CDS2, O95674); CDP-diacylglycerol--glycerol-3-phosphate 3-phosphatidyltransferase, mitochondrial (PGS1, Q32NB8); Phosphatidylglycerophosphatase and protein-tyrosine phosphatase 1 (PTPMT1, Q8WUK0); Cardiolipin synthase (CRLS1, Q9UJA2); Glycerol-3-phosphate acyltransferase

Genes in the diagram:
GPAM

Metabolites:
Anteisotridecanoyl-CoA; CDP-DG(a-13:0/i-12:0); CDP-DG(a-15:0/i-16:0); Coenzyme A; Cytidine monophosphate; Cytidine triphosphate; Dihydroxyacetone phosphate; Glycerol 3-phosphate; Hydrogen Ion; Isododecanoyl-CoA; LysoPA(a-13:0/0:0); NAD; NADH; PA(a-13:0/i-12:0); PG(16:0/16:0); PGP(a-13:0/i-12:0); Phosphate; Pyrophosphate; Water

Summary:
Cardiolipin (CL) is an important component of the inner mitochondrial membrane where it constitutes about 20% of the total lipid composition. It is essential for the optimal function of numerous enzymes that are involved in mitochondrial energy metabolism (Wikipedia). Cardiolipin biosynthesis occurs mainly in the mitochondria, but there also exists an alternative synthesis route for CDP-diacylglycerol that takes place in the endoplasmic reticulum. This second route may supplement this pathway. All membrane-localized enzymes are coloured dark green in the image. First, dihydroxyacetone phosphate (or glycerone phosphate) from glycolysis is used by the cytosolic enzyme glycerol-3-phosphate dehydrogenase [NAD(+)] to synthesize sn-glycerol 3-phosphate. Second, the mitochondrial outer membrane enzyme glycerol-3-phosphate acyltransferase esterifies an acyl-group to the sn-1 position of sn-glycerol 3-phosphate to form 1-acyl-sn-glycerol 3-phosphate (lysophosphatidic acid or LPA). Third, the enzyme 1-acyl-sn-glycerol-3-phosphate acyltransferase converts LPA into phosphatidic acid (PA or 1,2-diacyl-sn-glycerol 3-phosphate) by esterifying an acyl-group to the sn-2 position of the glycerol backbone. PA is then transferred to the inner mitochondrial membrane to continue cardiolipin synthesis. Fourth, magnesium-dependent phosphatidate cytidylyltransferase catalyzes the conversion of PA into CDP-diacylglycerol. Fifth, CDP-diacylglycerol--glycerol-3-phosphate 3-phosphatidyltransferase synthesizes phosphatidylglycerophosphate (PGP). Sixth, phosphatidylglycerophosphatase and protein-tyrosine phosphatase dephosphorylates PGP to form phosphatidylglycerol (PG). Last, cardiolipin synthase catalyzes the synthesis of cardiolipin by transferring a phosphatidyl group from a second CDP-diacylglycerol to PG. It requires a divalent metal cation cofactor.

References:
PMID 16678169, PMID 21173190, PMID 22409430, PMID 16460752, PMID 24549054, PMID 7772607, PMID 14702039, PMID 17974005